TBE6-bin-05_model_KBase_model (celawson87/reverseEcology): Purine metabolism
Organism: an organism or community that the file does not name
41 reactions and 31 genes.
The model file names no subsystems; reactions are grouped by the subsystem or pathway that their identifiers have in BiGG, VMH, KEGG or MetaCyc, so a group may be only a fragment of its pathway.

1. ATP:AMP phosphotransferase (rxn00097_c0), EC 2.7.4.3
   ATP + AMP + H+ ⇌ 2 ADP  (cytosol_0)
   Genes: TBE6-bin-05.genome.CDS.2596

2. 1-(5-Phospho-D-ribosyl)-5-amino-4-imidazolecarboxylate carboxy-lyase (rxn02938_c0), EC 4.1.1.21
   H+ + 5'-Phosphoribosyl-4-carboxy-5-aminoimidazole → CO2 + AIR  (cytosol_0)
   Genes: ((TBE6-bin-05.genome.CDS.1866) and (TBE6-bin-05.genome.CDS.284)) or ((TBE6-bin-05.genome.CDS.284)) or ((TBE6-bin-05.genome.CDS.1866))

3. 2 Formamido N1 5 phosphoribosylacetamidine cyclo ligase ADP forming (rxn02937_c0), EC 6.3.3.1
   ATP + 5'-Phosphoribosylformylglycinamidine ⇌ ADP + Phosphate + H+ + AIR  (cytosol_0)
   Genes: ((TBE6-bin-05.genome.CDS.1718)) or ((TBE6-bin-05.genome.CDS.1718))

4. Adenosine ribohydrolase (rxn00927_c0), EC 3.2.2.1, 3.2.2.7, 3.2.2.8
   H2O + Adenosine ⇌ D-Ribose + Adenine  (cytosol_0)
   Genes: TBE6-bin-05.genome.CDS.1895

5. Adenosine phosphate alpha D ribosyltransferase (rxn01138_c0), EC 2.4.2.1
   Phosphate + Adenosine ⇌ Adenine + Ribose 1-phosphate  (cytosol_0)
   Genes: TBE6-bin-05.genome.CDS.2179

6. Deoxyadenosine:orthophosphate ribosyltransferase (rxn01859_c0), EC 2.4.2.1
   Phosphate + Deoxyadenosine ⇌ Adenine + deoxyribose-1-phosphate  (cytosol_0)
   Genes: TBE6-bin-05.genome.CDS.2179

7. Deoxyguanosine:orthophosphate ribosyltransferase (rxn01446_c0), EC 2.4.2.1, 2.4.2.4
   Phosphate + Deoxyguanosine ⇌ Guanine + deoxyribose-1-phosphate  (cytosol_0)
   Genes: TBE6-bin-05.genome.CDS.2179

8. guanosine phosphate alpha D ribosyltransferase (rxn01548_c0), EC 2.4.2.1, 2.4.2.15
   Phosphate + Guanosine ⇌ Guanine + Ribose 1-phosphate  (cytosol_0)
   Genes: TBE6-bin-05.genome.CDS.2179

9. GMP diphosphate 5 phospho alpha D ribosyltransferase (rxn00915_c0), EC 2.4.2.22, 2.4.2.7, 2.4.2.8
   PRPP + Guanine → PPi + H+ + GMP  (cytosol_0)
   Genes: ((TBE6-bin-05.genome.CDS.2388)) or ((TBE6-bin-05.genome.CDS.3112))

10. ATP GMP phosphotransferase (rxn00239_c0), EC 2.7.4.8
   ATP + H+ + GMP ⇌ ADP + GDP  (cytosol_0)
   Genes: ((TBE6-bin-05.genome.CDS.2814)) or ((TBE6-bin-05.genome.CDS.2814))

11. Guanine aminohydrolase (rxn01225_c0), EC 3.5.4.3
   H2O + H+ + Guanine → NH3 + XAN  (cytosol_0)
   Genes: TBE6-bin-05.genome.CDS.2184

12. XMP:pyrophosphate phosphoribosyltransferase (rxn01544_c0), EC 2.4.2.22, 2.4.2.8
   PRPP + XAN → PPi + H+ + XMP  (cytosol_0)
   Genes: ((TBE6-bin-05.genome.CDS.2388)) or ((TBE6-bin-05.genome.CDS.3112))

13. Xanthosine-5'-phosphate:L-glutamine amido-ligase (AMP-forming) (rxn00917_c0), EC 6.3.5.2
   H2O + ATP + L-Glutamine + XMP → PPi + AMP + L-Glutamate + 3 H+ + GMP  (cytosol_0)
   Genes: TBE6-bin-05.genome.CDS.1834

14. IMP:NAD+ oxidoreductase (rxn00834_c0), EC 1.1.1.205
   H2O + NAD + IMP ⇌ NADH + H+ + XMP  (cytosol_0)
   Genes: TBE6-bin-05.genome.CDS.1957 or TBE6-bin-05.genome.CDS.1832 or TBE6-bin-05.genome.CDS.2410

15. Xanthosine:orthophosphate ribosyltransferase (rxn01649_c0), EC 2.4.2.-, 2.4.2.1
   Phosphate + Xanthosine ⇌ XAN + Ribose 1-phosphate  (cytosol_0)
   Genes: TBE6-bin-05.genome.CDS.2179

16. inosine phosphate alpha D ribosyltransferase (rxn01358_c0), EC 2.4.2.1, 2.4.2.15
   Phosphate + Inosine ⇌ HYXN + Ribose 1-phosphate  (cytosol_0)
   Genes: TBE6-bin-05.genome.CDS.2179

17. IMP diphosphate phospho D ribosyltransferase (rxn00836_c0), EC 2.4.2.8
   PRPP + HYXN → PPi + H+ + IMP  (cytosol_0)
   Genes: TBE6-bin-05.genome.CDS.2388

18. IMP:L-aspartate ligase (GDP-forming) (rxn00838_c0), EC 6.3.4.4
   GTP + L-Aspartate + IMP → Phosphate + GDP + 2 H+ + Adenylosuccinate  (cytosol_0)
   Genes: TBE6-bin-05.genome.CDS.1709

19. N6 1 2 dicarboxyethylAMP AMP lyase fumarate forming (rxn00800_c0), EC 4.3.2.2
   Adenylosuccinate ⇌ AMP + Fumarate  (cytosol_0)
   Genes: ((TBE6-bin-05.genome.CDS.1711)) or ((TBE6-bin-05.genome.CDS.1711))

20. 1 5 Phosphoribosyl 5 amino 4 N succinocarboxamide imidazole AMP lyase (rxn03136_c0), EC 4.3.2.2
   SAICAR ⇌ H+ + Fumarate + AICAR  (cytosol_0)
   Genes: ((TBE6-bin-05.genome.CDS.1711)) or ((TBE6-bin-05.genome.CDS.1711))

21. 10 Formyltetrahydrofolate 5 phosphoribosyl 5 amino 4 imidazolecarboxamide formyltransferase (rxn03137_c0), EC 2.1.2.3
   10-Formyltetrahydrofolate + AICAR ⇌ Tetrahydrofolate + FAICAR  (cytosol_0)
   Genes: (TBE6-bin-05.genome.CDS.1842) and (TBE6-bin-05.genome.CDS.1842)

22. 10 Formyltetrahydrofolate 5 phosphoribosylglycinamide formyltransferase (rxn03004_c0), EC 2.1.2.2
   10-Formyltetrahydrofolate + GAR ⇌ H+ + Tetrahydrofolate + N-Formyl-GAR  (cytosol_0)
   Genes: ((TBE6-bin-05.genome.CDS.1841)) or ((TBE6-bin-05.genome.CDS.1841))

23. 5 Phosphoribosylformylglycinamide L glutamine amido ligase ADP forming (rxn03084_c0), EC 6.3.5.3
   H2O + ATP + L-Glutamine + N-Formyl-GAR → ADP + Phosphate + L-Glutamate + H+ + 5'-Phosphoribosylformylglycinamidine  (cytosol_0)
   Genes: (TBE6-bin-05.genome.CDS.1713) and (TBE6-bin-05.genome.CDS.1714) and (TBE6-bin-05.genome.CDS.1715)

24. IMP 1,2-hydrolase (decyclizing) (rxn00832_c0), EC 2.1.2.3, 3.5.4.10
   H2O + IMP ⇌ FAICAR  (cytosol_0)
   Genes: (TBE6-bin-05.genome.CDS.1842) and (TBE6-bin-05.genome.CDS.1842)

25. Deoxyinosine:orthophosphate ribosyltransferase (rxn01985_c0), EC 2.4.2.1, 2.4.2.4
   Phosphate + Deoxyinosine ⇌ HYXN + deoxyribose-1-phosphate  (cytosol_0)
   Genes: TBE6-bin-05.genome.CDS.2179

26. 5 phosphoribosylamine diphosphate phospho alpha D ribosyltransferase glutamate amidating (rxn00790_c0), EC 2.4.2.14
   H2O + L-Glutamine + PRPP → PPi + L-Glutamate + H+ + 5-Phosphoribosylamine  (cytosol_0)
   Genes: ((TBE6-bin-05.genome.CDS.1717)) or ((TBE6-bin-05.genome.CDS.2876))

27. 5-Phospho-D-ribosylamine:glycine ligase (ADP-forming) (rxn02895_c0), EC 6.3.4.13
   ATP + Glycine + 5-Phosphoribosylamine → ADP + Phosphate + H+ + GAR  (cytosol_0)
   Genes: TBE6-bin-05.genome.CDS.1710

28. ATP GDP phosphotransferase (rxn00237_c0), EC 2.7.4.6
   ATP + GDP ⇌ ADP + GTP  (cytosol_0)
   Genes: TBE6-bin-05.genome.CDS.2555

29. ATP:(d)GMP phosphotransferase (rxn01509_c0), EC 2.7.4.12, 2.7.4.8
   ATP + H+ + dGMP ⇌ ADP + dGDP  (cytosol_0)
   Genes: ((TBE6-bin-05.genome.CDS.2814)) or ((TBE6-bin-05.genome.CDS.2814))

30. ATP dGDP phosphotransferase (rxn01353_c0), EC 2.7.4.6
   ATP + dGDP ⇌ ADP + dGTP  (cytosol_0)
   Genes: TBE6-bin-05.genome.CDS.2555

31. dGTP triphosphohydrolase (rxn01352_c0), EC 3.1.5.1
   H2O + dGTP ⇌ Deoxyguanosine + Triphosphate  (cytosol_0)
   Genes: TBE6-bin-05.genome.CDS.3059

32. 1 5 Phosphoribosyl 5 amino 4 carboxyimidazole L aspartate ligase ADP forming (rxn03147_c0), EC 6.3.2.6
   ATP + L-Aspartate + 5'-Phosphoribosyl-4-carboxy-5-aminoimidazole → ADP + Phosphate + H+ + SAICAR  (cytosol_0)
   Genes: ((TBE6-bin-05.genome.CDS.1712)) or ((TBE6-bin-05.genome.CDS.1718))

33. ATP IDP phosphotransferase (rxn00515_c0), EC 2.7.4.6
   ATP + IDP ⇌ ADP + ITP  (cytosol_0)
   Genes: TBE6-bin-05.genome.CDS.2555

34. ATP GTP 3 diphosphotransferase (rxn00303_c0), EC 2.7.6.5
   ATP + GTP ⇌ AMP + 2 H+ + Guanosine 5'-triphosphate,3'-diphosphate  (cytosol_0)
   Genes: TBE6-bin-05.genome.CDS.2839

35. ATP dAMP phosphotransferase (rxn01127_c0), EC 2.7.4.11, 2.7.4.3
   ATP + H+ + dAMP ⇌ ADP + dADP  (cytosol_0)
   Genes: TBE6-bin-05.genome.CDS.2596

36. ATP dADP phosphotransferase (rxn00839_c0), EC 2.7.4.6
   ATP + dADP ⇌ ADP + dATP  (cytosol_0)
   Genes: TBE6-bin-05.genome.CDS.2555

37. ATP:adenosine 5'-phosphotransferase (rxn00134_c0), EC 2.7.1.20, 2.7.1.74
   ATP + Adenosine ⇌ ADP + AMP + H+  (cytosol_0)
   Genes: ((TBE6-bin-05.genome.CDS.2888)) or ((TBE6-bin-05.genome.CDS.2145))

38. 5-Hydroxyisourate amidohydrolase (rxn04453_c0), EC 3.5.2.17
   H2O + 5-Hydroxyisourate → H+ + 5-Hydroxy-2-oxo-4-ureido-2,5-dihydro-1H-imidazole-5-carboxylate  (cytosol_0)
   Genes: TBE6-bin-05.genome.CDS.2820

39. rxn04457 (rxn04457_c0)
   5-Hydroxy-2-oxo-4-ureido-2,5-dihydro-1H-imidazole-5-carboxylate → CO2 + (R)-Allantoin  (cytosol_0)
   Genes: unknown gene

40. Deoxyadenosine aminohydrolase (rxn01858_c0), EC 3.5.4.4
   H2O + H+ + Deoxyadenosine → NH3 + Deoxyinosine  (cytosol_0)
   Genes: TBE6-bin-05.genome.CDS.2184

41. Adenosine aminohydrolase (rxn01137_c0), EC 3.5.4.4
   H2O + H+ + Adenosine → NH3 + Inosine  (cytosol_0)
   Genes: TBE6-bin-05.genome.CDS.2184

Genes: TBE6-bin-05.genome.CDS.2388, TBE6-bin-05.genome.CDS.2179, TBE6-bin-05.genome.CDS.1711, TBE6-bin-05.genome.CDS.2596, TBE6-bin-05.genome.CDS.1866, TBE6-bin-05.genome.CDS.284, TBE6-bin-05.genome.CDS.1834, TBE6-bin-05.genome.CDS.1895, TBE6-bin-05.genome.CDS.1717, TBE6-bin-05.genome.CDS.2876, TBE6-bin-05.genome.CDS.2555, TBE6-bin-05.genome.CDS.1709, TBE6-bin-05.genome.CDS.3059, TBE6-bin-05.genome.CDS.2814, TBE6-bin-05.genome.CDS.3112, TBE6-bin-05.genome.CDS.1712, TBE6-bin-05.genome.CDS.1718, TBE6-bin-05.genome.CDS.1842, TBE6-bin-05.genome.CDS.1710, TBE6-bin-05.genome.CDS.2839, TBE6-bin-05.genome.CDS.1957, TBE6-bin-05.genome.CDS.1832, TBE6-bin-05.genome.CDS.2410, TBE6-bin-05.genome.CDS.1713, TBE6-bin-05.genome.CDS.1714, TBE6-bin-05.genome.CDS.1715, TBE6-bin-05.genome.CDS.2888, TBE6-bin-05.genome.CDS.2145, TBE6-bin-05.genome.CDS.2820, TBE6-bin-05.genome.CDS.2184, TBE6-bin-05.genome.CDS.1841